One subsystem of KBase model GCF_001558935.1, a genome-scale metabolic model of Citrobacter amalonaticus: 9 reactions and 6 genes.
The model file names no subsystems; reactions are grouped by the subsystem or pathway that their identifiers have in BiGG, VMH, KEGG or MetaCyc, so a group may be only a fragment of its pathway.

1. rxn03012, EC 3.5.99.-
   L-2-Amino-6-oxopimelate → H2O + H+ + tetrahydrodipicolinate  (cytosol)

2. Succinyl-CoA:2,3,4,5-tetrahydropyridine-2,6-dicarboxylate N-succinyltransferase, EC 2.3.1.117
   H2O + Succinyl-CoA + tetrahydrodipicolinate ⇌ CoA + N-Succinyl-L-2-amino-6-oxopimelate  (cytosol)
   Genes: AL524_RS21840

3. N-Succinyl-L-2,6-diaminoheptanedioate:2-oxoglutarate amino-transferase, EC 2.6.1.17
   2-Oxoglutarate + N-Succinyl-L-2,6-diaminopimelate ⇌ L-Glutamate + N-Succinyl-L-2-amino-6-oxopimelate  (cytosol)
   Genes: AL524_RS01020

4. N-Succinyl-LL-2,6-diaminoheptanedioate amidohydrolase, EC 3.5.1.18
   H2O + N-Succinyl-L-2,6-diaminopimelate ⇌ Succinate + LL-2,6-Diaminopimelate  (cytosol)
   Genes: AL524_RS09850

5. LL-2,6-Diaminoheptanedioate 2-epimerase, EC 5.1.1.7
   LL-2,6-Diaminopimelate ⇌ meso-2,6-Diaminopimelate  (cytosol)
   Genes: AL524_RS03580

6. UDP-N-acetylmuramoyl-L-alanyl-D-glutamate:(L)-meso-2,6-diaminoheptanedioate gamma-ligase (ADP-forming), EC 6.3.2.13
   ATP + meso-2,6-Diaminopimelate + UDP-N-acetylmuramoyl-L-alanyl-D-glutamate → ADP + Phosphate + H+ + UDP-N-acetylmuramoyl-L-alanyl-D-gamma-glutamyl-meso-2-6-diaminopimelate  (cytosol)
   Genes: AL524_RS22240

7. UDP-N-acetylmuramoyl-L-alanyl-D-glutamyl-meso-2,6-diaminoheptanedioate:D-alanyl-D-alanine ligase(ADP-forming), EC 6.3.2.10, 6.3.2.15
   ATP + Ala-Ala + UDP-N-acetylmuramoyl-L-alanyl-D-gamma-glutamyl-meso-2-6-diaminopimelate → ADP + Phosphate + H+ + UDP-N-acetylmuramoyl-L-alanyl-D-glutamyl-6-carboxy-L-lysyl-D-alanyl- D-alanine  (cytosol)

8. meso-2,6-diaminoheptanedioate carboxy-lyase (L-lysine-forming), EC 4.1.1.20
   H+ + meso-2,6-Diaminopimelate → CO2 + L-Lysine  (cytosol)
   Genes: AL524_RS07665

9. 2,3,4,5-Tetrahydrodipicolinate:NADP+ oxidoreductase, EC 1.3.1.26
   NADPH + H+ + Dihydrodipicolinate → NADP + tetrahydrodipicolinate  (cytosol)

Subsystem: Lysine biosynthesis